Phosphatidylethanolamine Biosynthesis PE(22:1(13Z)/16:0) (SMP0167040)

Organism: Rattus norvegicus
Category: Metabolite Pathway / Metabolic
Propagated by homology from SMP0015667

Description:
Phosphatidylethanolamines (PE) are a class of phospholipids that incorporate a phosphoric acid headgroup into a diacylglycerol backbone. They are the second most abundant phospholipid in eukaryotic cell membranes, and contrary to phosphatidylcholine, it is concentrated with phosphatidylserine in the cell membrane's inner leaflet. In Homo sapiens, there exist two phosphatidylethanolamine biosynthesis pathways. In the visualization, all enzymes that are dark green in colour are membrane-localized. The first pathway synthesizes phosphatidylethanolamine from ethanolamine via the Kennedy pathway. First, the cytosol-localized enzyme choline/ethanolamine kinase catalyzes the conversion of choline into phosphocholine. Second, choline-phosphate cytidylyltransferase, localized to the endoplasmic reticulum membrane, catalyzes the conversion of phosphocholine to CDP-choline. Last, choline/ethanolaminephosphotransferase catalyzes phosphatidylcholine biosynthesis from CDP-choline. It requires either magnesium or manganese ions as cofactors. Phosphatidylethanolamine is also synthesized from phosphatidylserine at the mitochondrial inner membrane by phosphatidylserine decarboxylase. Phosphatidylserine, itself, is synthesized using a base-exchange reaction with phosphatidylcholine. This reaction is catalyzed by phosphatidylserine synthase which is located in the endoplasmic reticulum membrane.

Reactions among these elements:
1. Ethanolamine + Adenosine triphosphate => O-Phosphoethanolamine + Adenosine diphosphate + Hydrogen Ion; catalyst: Choline/ethanolamine kinase (Chka)
2. CDP-ethanolamine + DG(22:1(13Z)/16:0/0:0) => Cytidine monophosphate + PE(22:1(13Z)/16:0); catalyst: Choline/ethanolaminephosphotransferase
3. PC(22:1(13Z)/16:0) + L-Serine => Choline + PS(22:1(13Z)/16:0); catalyst: Phosphatidylserine synthase
4. PS(22:1(13Z)/16:0) => PE(22:1(13Z)/16:0) + Carbon dioxide; catalyst: Phosphatidylserine decarboxylase

Proteins:
Choline/ethanolamine kinase; Choline-phosphate cytidylyltransferase B; PhosphatidylSerine SYnthase; Choline/EthanolaminePhosphoTransferase

Genes in the diagram:
Etnk2, Pcyt1b, Ptdss1, Pisd, Selenoi

Metabolites:
Adenosine diphosphate; Adenosine triphosphate; Carbon dioxide; CDP-ethanolamine; Choline; Cytidine monophosphate; Cytidine triphosphate; DG(22:1(13Z)/16:0/0:0); Ethanolamine; Hydrogen Ion; L-Serine; O-Phosphoethanolamine; PC(22:1(13Z)/16:0); PE(22:1(13Z)/16:0); Phosphatidylcholine; PS(22:1(13Z)/16:0); Pyrophosphate

References:
PMID 15057822, PMID 15632090, PMID 22673903